De Novo Triacylglycerol Biosynthesis TG(18:0/18:1(9Z)/22:4(7Z,10Z,13Z,16Z)) (SMP0074610, PW075626)

Organism: Bos taurus
Category: Metabolic

Summary
A triglyceride (TG, triacylglycerol, TAG, or triacylglyceride) is an ester derived from glycerol and three fatty acids. Triglycerides are the main constituents of body fat in humans and other animals, as well as vegetable fat. They are also present in the blood to enable the bidirectional transference of adipose fat and blood glucose from the liver, and are a major component of human skin oils (Wikipedia). De novo biosynthesis of triglycerides is also known as the phosphatidic acid pathway, and it is mainly associated with the liver and adipose tissue. All membrane-localized enzymes are coloured dark green in the image. First, dihydroxyacetone phosphate (or glycerone phosphate) from glycolysis is used by the cytosolic enzyme glycerol-3-phosphate dehydrogenase [NAD(+)] to synthesize sn-glycerol 3-phosphate. Second, the mitochondrial outer membrane enzyme glycerol-3-phosphate acyltransferase esterifies an acyl-group to the sn-1 position of sn-glycerol 3-phosphate to form 1-acyl-sn-glycerol 3-phosphate (lysophosphatidic acid or LPA). The next three steps are localized to the endoplasmic reticulum membrane. The enzyme 1-acyl-sn-glycerol-3-phosphate acyltransferase converts LPA into phosphatidic acid (1,2-diacyl-sn-glycerol 3-phosphate) by esterifying an acyl-group to the sn-2 position of the glycerol backbone. Next, magnesium-dependent phosphatidate phosphatase catalyzes the conversion of phosphatidic acid into diacylglycerol. Last, the enzyme diacylglycerol O-acyltransferase synthesizes triacylglycerol from diacylglycerol and a fatty acyl-CoA.

Reactions
1. NADH + Dihydroxyacetone phosphate + Hydrogen Ion => NAD + Glycerol 3-phosphate; catalysed by Glycerol-3-phosphate dehydrogenase [NAD(+)], cytoplasmic (GPD1)
2. Stearoyl-CoA + Glycerol 3-phosphate => Coenzyme A + LPA(18:0/0:0); catalysed by Dihydroxyacetone phosphate acyltransferase (GNPAT)
3. Transport: LPA(18:0/0:0) [Mitochondrial Outer Membrane] => LPA(18:0/0:0) [Endoplasmic Reticulum Membrane]
4. LPA(18:0/0:0) + Oleoyl-CoA => Coenzyme A + PA(18:0/18:1(9Z)); catalysed by 1-acyl-sn-glycerol-3-phosphate acyltransferase alpha (AGPAT1)
5. Water + PA(18:0/18:1(9Z)) => DG(18:0/18:1(9Z)/0:0) + Phosphate; catalysed by Lipin 1 (LPIN1)
6. DG(18:0/18:1(9Z)/0:0) + Adrenoyl-CoA => Coenzyme A + TG(18:0/18:1(9Z)/22:4(7Z,10Z,13Z,16Z)); catalysed by Diacylglycerol O-acyltransferase 1 (DGAT1)

Linked pathways
Glycolysis via Dihydroxyacetone phosphate

Proteins
Glycerol-3-phosphate dehydrogenase [NAD(+)], cytoplasmic (GPD1, Q5EA88); Dihydroxyacetone phosphate acyltransferase (GNPAT, A4IF87); Lipin 1 (LPIN1, E1BPE8); Diacylglycerol O-acyltransferase 1 (DGAT1, Q8MK44); 1-acyl-sn-glycerol-3-phosphate acyltransferase alpha (AGPAT1, Q95JH2)

Metabolites
Adrenoyl-CoA; Coenzyme A; DG(18:0/18:1(9Z)/0:0); Dihydroxyacetone phosphate; Glycerol 3-phosphate; Hydrogen Ion; LPA(18:0/0:0); NAD; NADH; Oleoyl-CoA; PA(18:0/18:1(9Z)); Phosphate; Stearoyl-CoA; TG(18:0/18:1(9Z)/22:4(7Z,10Z,13Z,16Z)); Water